One subsystem of temp_beforeGIMME (diCenzo-Lab/011_2023_Soybean_FBA), a genome-scale metabolic model of an organism or community that the file does not name: 18 reactions and 8 genes.
The model file names no subsystems; reactions are grouped by the subsystem or pathway that their identifiers have in BiGG, VMH, KEGG or MetaCyc, so a group may be only a fragment of its pathway.

1. Bacteroid_DXPS
   Bacteroid_g3p + Bacteroid_pyr -> Bacteroid_co2 + Bacteroid_dxyl5p  (cytosol)
   Genes: Bacteroid_bll2651

2. Bacteroid_PDX5PS
   Bacteroid_3a2opp + Bacteroid_dxyl5p -> 2 Bacteroid_h2o + 2 Bacteroid_h + Bacteroid_pdx5p + Bacteroid_pi  (cytosol)
   Genes: Bacteroid_bll5064

3. Bacteroid_E4PD
   Bacteroid_e4p + Bacteroid_h2o + Bacteroid_nad -> Bacteroid_4per + 2 Bacteroid_h + Bacteroid_nadh  (cytosol)

4. Bacteroid_PERD
   Bacteroid_4per + Bacteroid_nad -> Bacteroid_h + Bacteroid_nadh + Bacteroid_ohpb  (cytosol)

5. Bacteroid_APOBDC
   Bacteroid_aopob + Bacteroid_h -> Bacteroid_3a2opp + Bacteroid_co2  (cytosol)

6. Bacteroid_HYPOE
   Bacteroid_h2o + Bacteroid_pyam5p -> Bacteroid_pi + Bacteroid_pydam  (cytosol)

7. Bacteroid_PYDAMK
   Bacteroid_atp + Bacteroid_pydam -> Bacteroid_adp + Bacteroid_h + Bacteroid_pyam5p  (cytosol)
   Genes: Bacteroid_blr4233

8. Bacteroid_PYAM5PO
   Bacteroid_h2o + Bacteroid_o2 + Bacteroid_pyam5p -> Bacteroid_h2o2 + Bacteroid_nh3 + Bacteroid_pydx5p  (cytosol)
   Genes: Bacteroid_bll2624

9. Bacteroid_PYDXPP
   Bacteroid_h2o + Bacteroid_pydx5p -> Bacteroid_pi + Bacteroid_pydx  (cytosol)

10. Bacteroid_PYDXK
   Bacteroid_atp + Bacteroid_pydx -> Bacteroid_adp + Bacteroid_h + Bacteroid_pydx5p  (cytosol)
   Genes: Bacteroid_blr4233

11. Bacteroid_PYDAMOOR
   Bacteroid_h2o + Bacteroid_o2 + Bacteroid_pydam -> Bacteroid_h2o2 + Bacteroid_nh3 + Bacteroid_pydx  (cytosol)
   Genes: Bacteroid_bll2624

12. Bacteroid_PDXPP
   Bacteroid_h2o + Bacteroid_pdx5p -> Bacteroid_pi + Bacteroid_pydxn  (cytosol)

13. Bacteroid_PYDXNK
   Bacteroid_atp + Bacteroid_pydxn -> Bacteroid_adp + Bacteroid_h + Bacteroid_pdx5p  (cytosol)
   Genes: Bacteroid_blr4233

14. Bacteroid_PDX5PO
   Bacteroid_o2 + Bacteroid_pdx5p -> Bacteroid_h2o2 + Bacteroid_pydx5p  (cytosol)
   Genes: Bacteroid_bll2624

15. Bacteroid_PYDXNO
   Bacteroid_o2 + Bacteroid_pydxn -> Bacteroid_h2o2 + Bacteroid_pydx  (cytosol)
   Genes: Bacteroid_bll2624

16. Bacteroid_OHPBAT
   Bacteroid_akg + Bacteroid_phthr -> Bacteroid_glu__L + Bacteroid_ohpb  (cytosol)
   Genes: Bacteroid_bll7402

17. Bacteroid_PDSS
   Bacteroid_2obut + Bacteroid_ala__L + Bacteroid_gcald -> Bacteroid_co2 + 2 Bacteroid_h2o + Bacteroid_h + Bacteroid_pydxn  (cytosol)

18. Bacteroid_THPDH
   Bacteroid_nad + Bacteroid_phthr -> Bacteroid_aopob + Bacteroid_nadh  (cytosol)
   Genes: Bacteroid_bll4103 or Bacteroid_blr3887 or Bacteroid_blr4374

Genes: Bacteroid_bll2651, Bacteroid_bll7402, Bacteroid_bll2624, Bacteroid_bll5064, Bacteroid_blr4233, Bacteroid_bll4103, Bacteroid_blr3887, Bacteroid_blr4374

Subsystem: bja00750